Pyrimidine metabolism in Lactococcus lactis
Subsystem of Lactococcus lactis genome-scale model (opencobra/cobratoolbox), a genome-scale metabolic model of Lactococcus lactis. It holds 50 reactions.

1. pyrB
   carbamoyl phosphate + L-aspartate <-> N-carbamoyl-L-aspartate + phosphate  (cytoplasm)

2. pyrC
   N-carbamoyl-L-aspartate <-> (S)-dihydroorotate + H2O  (cytoplasm)

3. pydB
   (S)-dihydroorotate + O2 -> H2O2 + orotate  (cytoplasm)

4. pydB
   (S)-dihydroorotate + NAD(+) <-> H(+) + NADH + orotate  (cytoplasm)

5. pyrE
   5-phospho-alpha-D-ribose 1-diphosphate + orotate <-> diphosphate + orotidine 5-phosphate  (cytoplasm)

6. pyrF
   orotidine 5-phosphate -> CO2 + UMP  (cytoplasm)

7. pyrH
   ATP + UMP <-> ADP + UDP  (cytoplasm)

8. upp
   5-phospho-alpha-D-ribose 1-diphosphate + uracil <-> diphosphate + UMP  (cytoplasm)

9. pydA
   (S)-dihydroorotate + O2 -> H2O2 + orotate  (cytoplasm)

10. UDPk
   ATP + UDP <-> ADP + UTP  (cytoplasm)

11. pyrG
   ATP + L-glutamine + UTP -> ADP + CTP + L-glutamate + phosphate  (cytoplasm)

12. CDPk
   ATP + CDP <-> ADP + CTP  (cytoplasm)

13. nrdD
   CTP + reduced thioredoxin -> dCTP + H2O + oxidized thioredoxin  (cytoplasm)

14. CDPk
   ATP + dCDP <-> ADP + dCTP  (cytoplasm)

15. trxB2
   NADPH + oxidized thioredoxin -> NADP(+) + reduced thioredoxin  (cytoplasm)

16. nrdE
   CDP + reduced thioredoxin -> dCDP + H2O + oxidized thioredoxin  (cytoplasm)

17. cmk
   ATP + dCMP <-> ADP + dCDP  (cytoplasm)

18. trxB1
   NADPH + oxidized thioredoxin -> NADP(+) + reduced thioredoxin  (cytoplasm)

19. nrdF
   CDP + reduced thioredoxin -> dCDP + H2O + oxidized thioredoxin  (cytoplasm)

20. nrdE
   reduced thioredoxin + UDP -> dUDP + H2O + oxidized thioredoxin  (cytoplasm)

21. tmk
   ATP + dUMP <-> ADP + dUDP  (cytoplasm)

22. yeaB
   ATP + dUMP <-> ADP + dUDP  (cytoplasm)

23. UDPk
   ATP + dUDP -> ADP + dUTP  (cytoplasm)

24. dut
   dUTP + H2O -> diphosphate + dUMP  (cytoplasm)

25. thyA
   5,10-methylenetetrahydrofolate + dUMP <-> dihydrofolate + dTMP  (cytoplasm)

26. tmk
   ATP + dTMP <-> ADP + dTDP  (cytoplasm)

27. yeaB
   ATP + dTMP <-> ADP + dTDP  (cytoplasm)

28. TDPk
   ATP + dTDP <-> ADP + dTTP  (cytoplasm)

29. nrdF
   reduced thioredoxin + UDP -> dUDP + H2O + oxidized thioredoxin  (cytoplasm)

30. nrdD
   reduced thioredoxin + UTP -> dUTP + H2O + oxidized thioredoxin  (cytoplasm)

31. nrdE
   CDP + reduced thioredoxin -> dCDP + H2O + oxidized thioredoxin  (cytoplasm)

32. nrdF
   CDP + reduced thioredoxin -> dCDP + H2O + oxidized thioredoxin  (cytoplasm)

33. nrdE
   reduced thioredoxin + UDP -> dUDP + H2O + oxidized thioredoxin  (cytoplasm)

34. nrdF
   reduced thioredoxin + UDP -> dUDP + H2O + oxidized thioredoxin  (cytoplasm)

35. nrdD
   CTP + reduced thioredoxin -> dCTP + H2O + oxidized thioredoxin  (cytoplasm)

36. nrdD
   reduced thioredoxin + UTP -> dUTP + H2O + oxidized thioredoxin  (cytoplasm)

37. cmk
   ATP + CMP <-> ADP + CDP  (cytoplasm)

38. udk
   ATP + cytidine -> ADP + CMP  (cytoplasm)

39. udk
   ATP + deoxycytidine -> ADP + dCMP  (cytoplasm)

40. dcdA
   dCMP + H2O -> dUMP + NH3  (cytoplasm)

41. cdd
   cytidine + H2O -> NH3 + uridine  (cytoplasm)

42. udk
   ATP + uridine -> ADP + UMP  (cytoplasm)

43. udp
   phosphate + uridine <-> D-ribose 1-phosphate + uracil  (cytoplasm)

44. udp
   deoxyuridine + phosphate <-> D-ribose 1-phosphate + uracil  (cytoplasm)

45. pdp
   cytidine + phosphate <-> cytosine + D-ribose 1-phosphate  (cytoplasm)

46. pdp
   deoxycytidine + phosphate <-> cytosine + D-ribose 1-phosphate  (cytoplasm)

47. pdp
   phosphate + thymidine <-> D-ribose 1-phosphate + thymine  (cytoplasm)

48. cdd
   deoxycytidine + H2O -> deoxyuridine + NH3  (cytoplasm)

49. udk
   ATP + deoxyuridine -> ADP + dUMP  (cytoplasm)

50. yfiG
   ATP + thymidine -> ADP + dTMP  (cytoplasm)